HOT1A3_2OrMore_nogap_model_SEED_model (wosnat/HOT1A3-model): glycine biosynthesis II
Organism: an organism or community that the file does not name
3 reactions and 3 genes.
The model file names no subsystems; reactions are grouped by the subsystem or pathway that their identifiers have in BiGG, VMH, KEGG or MetaCyc, so a group may be only a fragment of its pathway.

reaction | equation | compartment | EC | gene rule | PMID
rxn25042_c0: RXN-8629 | NAD + DIHYDROLIPOYL-GCVH <=> NADH + H+ + PROTEIN-LIPOYLLYSINE | cytosol_0 | 1.8.1.4 | ACZ81_RS14645 | -
rxn19764_c0: glycine H protein lipoyllysine oxidoreductase decarboxylating acceptor amino methylating | Glycine + H+ + PROTEIN-LIPOYLLYSINE => CO2 + AMINOMETHYLDIHYDROLIPOYL-GCVH | cytosol_0 | 1.4.4.2 | ACZ81_RS14460 | -
rxn19766_c0: protein 8 S aminomethyldihydrolipoyllysine tetrahydrofolate aminomethyltransferase ammonia forming | Tetrahydrofolate + AMINOMETHYLDIHYDROLIPOYL-GCVH => NH3 + 5-10-Methylenetetrahydrofolate + DIHYDROLIPOYL-GCVH | cytosol_0 | 2.1.2.10 | ACZ81_RS14470 | -